A KEGG organism pathway
Organism: Mycobacterium avium subsp. paratuberculosis E1 (Prokaryotes > Bacteria > Actinomycetota > Mycobacterium)
Derived from the reference map by orthology, which does not show that the pathway is active here.

Genes:
* RC58_03230: enolase [K01689; EC 4.2.1.11]
* RC58_14230: enolase [K01689; EC 4.2.1.11]
* RC58_04500: polynucleotide phosphorylase [K00962; EC 2.7.7.8]
* RC58_06440: cold-shock protein [K05592; EC 5.6.2.7]
* RC58_06720: transcription termination factor Rho [K03628]
* RC58_04645: ribonuclease J [K12574; EC 3.1.-.-]
* RC58_03310: molecular chaperone Hsp70 [K04043]
* dnaK (RC58_19635): molecular chaperone DnaK [K04043]
* groEL (RC58_20130): molecular chaperone GroEL [K04077; EC 5.6.1.7]
* groEL (RC58_21810): molecular chaperone GroEL [K04077; EC 5.6.1.7]
* RC58_03815: polyphosphate kinase [K00937; EC 2.7.4.1]
* RC58_02095: transcriptional regulator [K22468; EC 2.7.4.34]
* RC58_22140: hypothetical protein [K00974; EC 2.7.7.72, 3.1.3.-, 3.1.4.-]

This pathway is RNA degradation - Mycobacterium avium subsp. paratuberculosis E1.
KEGG pathway mavi03018
Class: Genetic Information Processing > Folding, sorting and degradation

The correct processing, quality control and turnover of cellular RNA molecules are critical to many aspects in the expression of genetic information. In eukaryotes, two major pathways of mRNA decay exist and both pathways are initiated by poly(A) shortening of the mRNA. In the 5' to 3' pathway, this is followed by decapping which then permits the 5' to 3' exonucleolytic degradation of transcripts. In the 3' to 5' pathway, the exosome, a large multisubunit complex, plays a key role. The exosome exists in archaeal cells, too. In bacteria, endoribonuclease E, a key enzyme involved in RNA decay and processing, organizes a protein complex called degradosome. RNase E or R interacts with the phosphate-dependent exoribonuclease polynucleotide phosphorylase, DEAD-box helicases, and additional factors in the RNA-degrading complex.
